Aromatic amino acid degradation in Desulfovibrio desulfuricans
Subsystem of Desulfovibrio_desulfuricans_G20_SEED_model (yw595/SEED), a genome-scale metabolic model of Desulfovibrio desulfuricans. It holds 4 reactions and 2 genes.

reaction | equation | compartment | EC | gene rule | PMID
L-Tyrosine carboxy-lyase | H+ + L-Tyrosine → CO2 + Tyramine | cytosol | 4.1.1.25 | peg.953 | -
L-Phenylalanine carboxy-lyase | L-Phenylalanine + H+ → CO2 + Phenethylamine | cytosol | 4.1.1.28 | peg.953 | -
L-Tryptophan decarboxy-lyase | L-Tryptophan + H+ → CO2 + Tryptamine | cytosol | 4.1.1.28 | peg.953 | -
rxn01203 | 2,4-Dihydroxyhept-2-enedioate → Pyruvate + 4-Oxobutanoate | cytosol | 4.1.2.- | peg.2570 | -